One subsystem of reduced_model_S26 (LewisLabUCSD/iCHO3K), a genome-scale metabolic model of an organism or community that the file does not name: 242 reactions.

Boundary reactions, extracellular space, both ways: cholesteryl docosahexanoate, cholesterol-ester (22:6, delta 4,7,10,13,16,19); 11-deoxycortisol; 11-deoxycorticosterone; 17alpha-hydroxypregnenolone; 1-alpha,25-dihydroxyvitamin d3; 3-Hydroxydecanedioic acid; 7-ketolithocholate; 5alpha-pregnane-3,20-dione; 2-methoxyestrone; 2-methoxyestradiol-17beta; chenodeoxycholic acid-3glucuronide, cdca-3g; 17alpha-hydroxypregnenolone sulfate; 11-Dehydro-thromboxane B2; 5alpha-androstane-3alpha,17beta-diol; allopregnanolone; 7,8-dihydrobiopterin; 5,15-dihete; deoxycholic acid-24glucuronide, cda-24g; dopamine-3-o-glucuronide; dopamine-4-o-glucuronide; 16alpha-hydroxydehydroepiandrosterone; 5-s-cysteinylglycine dopa; glutarate; ldl (low-density lipoprotein); ldl-remnant (low-density lipoprotein); homovanillate; lithocholic acid-24glucuronide, cdca-24g; lithocholic acid-3glucuronide, cdca-3g; n-acetylneuraminate; n-acetylneuraminosyl-d-galactosyl-n-acetyl-d-galactosaminyl-(n-acetylneuraminosyl)-d-galactosyl-d-glucosylceramide dianion; gd2; gm1b; keto-phenylpyruvate; pregnenolone; 5beta-cholestane-3alpha,7alpha,26-triol; 10-formyltetrahydrofolate; 10-formyltetrahydrofolate-[glu](7); 1 methylnicotinamide c7h9n2o; 2 hydroxybutyrate c4h7o3; 2-hydroxyphenylacetate; 3,4-dihydroxyphenylethyleneglycol; 3,4-dihydroxy-l-phenylalanine; L-Dopa; 3',5'-cyclic gmp; 4-aminobutanoate; 4-aminobutanal; 4hdebrisoquine c; trans 4 hydroxy l proline c5h9no3; 4-methylpentanal; 4mtolbutamide c; 5alpha-dihydrotestosterone glucuronide; 5-formyltetrahydrofolate; 5-methyltetrahydrofolate; heptaglutamyl folate (dhf); heptaglutamyl folate (thf); Acetone; n-acetyl-d-glucosamine; adp c10h12n5o10p2; 1-alkyl 2-lysoglycerol 3-phosphocholine; beta-alanine; d-alanyl-d-alanine; aldstrn c; androsterone glucuronide; antipyrene c; aquacob(iii)alamin; l-arabinose; l-argininium(1+); d-aspartate(1-); (r)-3-hydroxybutanoate; bilirubin beta-diglucuronide; biocyt c; biotin; beta-tocopherol; (5z,9e,14z)-(8xi,11r,12s)-11,12-epoxy-8-hydroxyicosa-5,9,14-trienoate; camp c10h11n5o6p; alloxan; alpha-Cehc; gama-carboxyethyl-hydroxychroman; hypothiocyanite; hypochlorous acid; alpha-cehc-glucuronide; gama-cehc-glucuronide; chloride; cmp c9h12n3o8p; carbon monoxide; coumarin; 2h-1-benzopyran-2-one; coproporphyrinogen i; creatine cytosol; cervonic acid, c22:6 n-3; chondroitin sulfate e (galnac4,6dis-glca) proteoglycan; hydrogen cyanide; deoxycholate; debrisoquine c; dgmp c10h12n5o7p; dgtp c10h12n5o13p3; 3alpha,7alpha-dihydroxy-5beta-cholestanate; 7,8-dihydrofolate; digalactosylceramidesulfate; dmantipyrine c; 2,6 dimethylheptanoyl carnitine; ebastine c; hydroxylated ebastine; 17beta-estradiol 3-glucosiduronic acid; 16-glucuronide-estriol; estrone 3-glucosiduronic acid; ethanol; fmn c17h19n4o9p; iv3-a-neuac,iii3-a-fuc-nlc4cer; iv3-a-neu5ac,iii4-a-fuc-lc4cer; (gal)4 (glc)1 (glcnac)3 (lfuc)3 (cer)1 (13 - 14); gal-glcnac-gal globoside; (gal)4 (glc)1 (glcnac)2 (lfuc)1 (cer)1 (14); galactitol; d-glucosamine; d-glucuronate; gamma-glutamyl-beta-cyanoalanine; glycine betaine; (s)-glycerate; glycylglycine c4h8n2o3; glycylleucine; glycylproline; glycylsarcosine; gq1balpha; oxidized glutathione; gtp c10h12n5o14p3; guanine; apoa1; chitobiose; 3-keto-beta-d-galactose; lactose-6p; galactosylglycerol; 3-ketolactose; uroporphyrinogen i(8-); gamma-glutamyl-3-aminopropiononitrile; gm4-pool; gm2-pool; gm1-pool; lithocholate; prostaglandin a2; prostaglandin e3; umbelliferone; 7-hydroxy-2h-1-benzopyran-2-one; l-histidine; hypoxanthine; iodide; l-iduronate; idp c10h11n4o11p2; l-isoleucine; imp c10h11n4o8p; indole 3 acetate c10h8no2; keratan sulfate i; (r)-lactate.
Boundary reactions, extracellular space, both ways: l-cystine; leukotriene b4(1-); leukotriene c4 er; leucylleucine; limnen c; l-kynurenine; Linoleic Acid; maltopentaose; d-mannose; l-methionine; n-acetyl-beta-d-glucosaminyl-1,2-alpha-d-mannosyl-1,3-(n-acetyl-beta-d-glucosaminyl-1,2-alpha-d-mannosyl-1,6)-(n-acetyl-beta-d-glucosaminyl-1,4)-beta-d-mannosyl-1,4-n-acetyl-beta-d-glucosaminyl-r; nicotinamide; naphthalene; o2; 9-o-acetylated gd3; 9-o-acetylated gt3; hydroxide ion ho; naphthalene epoxide; oxalate; 1-alkyl 2-acteylglycerol 3-phosphocholine; peptidyl-l-lysine; perillyl alcohol; phytanic acid; l-prolinylglycine; prostaglandin-b1; 5-phospho-alpha-d-ribose 1-diphosphate; ubiquinone-10; all-trans-retinol; retinoate; d-ribose; riboflavin c17h20n4o6; pa6; (s)-3-sulfonatolactate(2-); triglyceride; d-tagatose; taurodeoxycholate; thiamin monophosphate; thiamin triphosphate c12h16n4o10p3s; l-threonine; thymine c5h6n2o2; l-thyroxine; tolbutamide c; triiodothyronine; l-tryptophan; testosterone 3-glucosiduronic acid; ump c9h11n2o9p; uracil; urate c5h4n4o3; urea ch4n2o; Uridine 5'-triphosphate; l-valine; calciol; (+)-vitamin d3; omega hydroxy dodecanoate (n-c12:0); omega hydroxy tetradecanoate (n-c14:0); cholesterol ester; choline c5h14no; cholate c; 1-timnodnoyl-cholesterol, cholesterol-ester (20:5, delta 5,8,11,14,17); 1-gamma-linolenoyl-cholesterol, cholesterol-ester (18:3, delta 6, 9, 12); 7alpha,12alpha-dihydroxycholest-4-en-3-one; 17alpha-hydroxyprogesterone; 5alpha-androstane-3,17-dione; androst-4-ene-3,17-dione; n(1)-acetylspermidine; 2-hydroxyestradiol-17beta; cholic acid-24glucuronide, ca-24g; chenodeoxycholic acid-24glucuronide, cdca-24g; 5-s-glutathionyl-dopamine; 21-hydroxyallopregnanolone; (+-)-5-hydroxy-6e,8z,11z,14z,17z-eicosapentaenoic acid; 18r-hydroxy-5z,8z,11z,14z,16e-eicosapentaenoic acid; deoxycholic acid-3glucuronide, cda-3g; hyocholic acid-24glucuronide, hca-24g; hyocholic acid-6glucuronide, hca-6g; hyodeoxycholic acid-24glucuronide, hdca-24g; hyodeoxycholic acid-6glucuronide, hdca-6g; n-acetyl-d-galactosamine; hdl (high-density lipoprotein); hdl-remnant (high-density lipoprotein); pregnenolone sulfate; 3-Hydroxy-Adipate; 7z,10z-hexadecadienoic acid; 3-hydroxy butyryl carnitine; 3-hydroxydodecanoylcarnitine; 3-hydroxydecanoylcarnitine; 3-hydroxyhexadecanoylcarnitine; 3-hydroxy-tetradecanoyl carnitine; tiglyl carnitine; (e)-2-methylbut-2-enoyl carnitin; isovaleryl carnitine; (z,z,z)-7,10,13-hexadecatrienoic acid; trans-delta-2-heptadecanoic acid; trans,cis,cis-2,11,14-eicosatrienoic acid.

Subsystem: EXTRACELLULAR EXCHANGE